Lipids in an organism or community that the file does not name
Subsystem of SRR9274689.asm1 (Gibbons-Lab/2021_microbiome_course_data), a genome-scale metabolic model of an organism or community that the file does not name. It holds 6 reactions and 8 genes.
The model file names no subsystems; reactions are grouped by the subsystem or pathway that their identifiers have in BiGG, VMH, KEGG or MetaCyc, so a group may be only a fragment of its pathway.

reaction | equation | compartment | EC | gene rule | PMID
Acyl CoA dehydrogenase  decanoyl CoA | Decanoyl CoA + NAD+ <=> Trans-Dec-2-enoyl-CoA + H+ + NADH | cytosol | 1.3.99.3 | k141_220_46 | -
Acyl CoA dehydrogenase  dodecanoyl CoA | Dodecanoyl CoA n C120CoA + NAD+ <=> H+ + NADH + Trans Dodec 2 enoyl CoA | cytosol | - | k141_220_46 | -
3 hydroxyacyl CoA dehydratase  3 hydroxydodecanoyl CoA | (S)-3-Hydroxydodecanoyl-CoA <=> H2O + Trans Dodec 2 enoyl CoA | cytosol | 4.2.1.17, 4.2.1.74 | k141_275_35 | -
Acyl-CoA dehydrogenase (hexadecanoyl-CoA) | NAD+ + Palmitoyl-CoA (n-C16:0CoA) <=> H+ + Trans-Hexadec-2-enoyl-CoA + NADH | cytosol | - | k141_220_46 | -
3 hydroxyacyl CoA dehydratase  3 hydroxybutanoyl CoA | S 3 Hydroxybutyryl CoA <=> Crotonoyl-CoA + H2O | cytosol | 4.2.1.150, 4.2.1.17, 4.2.1.55 | k141_275_35 | -
B-ketoacyl synthetase (n-C14:0) | Acetyl-CoA + 17 H+ + 6 Malonyl CoA + 12 NADPH => 6 CO2 + 7 CoA + 5 H2O + 12 NADP+ + Tetradecanoate (n-C14:0) | cytosol | 2.3.1.41 | (k141_159_25 and k141_192_6 and k141_63_3 and k141_9_134) or (k141_125_18 and k141_159_25 and k141_50_15 and k141_63_3 and k141_9_134) | -

Genes: k141_220_46, k141_275_35, k141_159_25, k141_192_6, k141_63_3, k141_9_134, k141_125_18, k141_50_15